Gluconeogenesis from L-Malic Acid (SMP0399878)

Organism: Silanimonas lenta DSM 16282
Category: Metabolite Pathway / Metabolic
Propagated by homology from SMP0000839

Description
Gluconeogenesis from L-malic acid starts from the introduction of L-malic acid into cytoplasm either through a C4 dicarboxylate / orotate:H+ symporter or a dicarboxylate transporter (succinic acid antiporter). L-malic acid is then metabolized through 3 possible ways: NAD driven malate dehydrogenase resulting in oxalacetic acid, NADP driven malate dehydrogenase B resulting pyruvic acid or malate dehydrogenase, NAD-requiring resulting in pyruvic acid. Oxalacetic acid is processed by phosphoenolpyruvate carboxykinase (ATP driven) while pyruvic acid is processed by phosphoenolpyruvate synthetase resulting in phosphoenolpyruvic acid. This compound is dehydrated by enolase resulting in an 2-phosphoglyceric acid which is then isomerized by 2,3-bisphosphoglycerate-independent phosphoglycerate mutase resulting in a 3-phosphoglyceric acid which is phosphorylated by an ATP driven phosphoglycerate kinase resulting in a glyceric acid 1,3-biphosphate. This compound undergoes an NADH driven glyceraldehyde 3-phosphate dehydrogenase reaction resulting in a D-Glyceraldehyde 3-phosphate which is first isomerized into dihydroxyacetone phosphate through an triosephosphate isomerase. D-glyceraldehyde 3-phosphate and Dihydroxyacetone phosphate react through a fructose biphosphate aldolase protein complex resulting in a fructose 1,6-biphosphate. Fructose 1,6-biphosphateis is metabolized by a fructose-1,6-bisphosphatase resulting in a Beta-D-fructofuranose 6-phosphate which is then isomerized into a Beta-D-glucose 6-phosphate through a glucose-6-phosphate isomerase.